AGORA2 Bifidobacterium angulatum DSM 20098: Plant polysaccharide degradation
Organism: Bifidobacterium angulatum DSM 20098
10 reactions and 6 genes.

reaction | equation | compartment | EC | gene rule | PMID
ARABASE3e: arabinotriose arabinosidase | Arabinotriose + 2 H2O → 3 L-arabinose | extracellular space | 3.2.1.55 | 518635.5.peg.1056 | -
INULINASE: Inulin degradation by beta-2->1-fructanase | 29 H2O + Chicory inulin → 29 D-Fructose + D-glucose | cytosol | - | - | -
KESTOASEe: Beta-2-1 fructan degradation, extracellular | 2 H2O + Kestose (2 fru, 1 glc inulin-type fructo-oligosaccharide) → 2 D-Fructose + D-glucose | extracellular space | 3.2.1.65 | - | -
KESTOPTASEe: Beta-2-1 fructan degradation, extracellular | 4 H2O + Kestopentaose (4 fru, 1 glc inulin-type fructo-oligosaccharide) → 4 D-Fructose + D-glucose | extracellular space | 3.2.1.65 | - | -
KESTOTTRASEe: Beta-2-1 fructan degradation, extracellular | 3 H2O + Kestotetraose (3 fru, 1 glc inulin-type fructo-oligosaccharide) → 3 D-Fructose + D-glucose | extracellular space | 3.2.1.65 | - | -
STYSGH: a-galactosidase (stachyose) | H2O + Stachyose ⇌ D-Galactose + Raffinose | cytosol | 3.2.1.22 | 518635.5.peg.370 or 518635.5.peg.847 | -
RAFGH: Raffinose galactohydrolase | H2O + Raffinose → D-Galactose + Sucrose | cytosol | 3.2.1.22 | 518635.5.peg.370 or 518635.5.peg.847 | -
SUCR: sucrose hydrolyzing enzyme | H2O + Sucrose → D-Fructose + D-glucose | cytosol | 3.2.1.26 | 518635.5.peg.377 | -
RAFH: raffinose hydrolyzing enzyme | H2O + Raffinose → D-Fructose + Melibiose | cytosol | 3.2.1.26 | 518635.5.peg.119 or 518635.5.peg.549 | -
GALS3: a-galactosidase (melibiose) | H2O + Melibiose → D-Galactose + D-glucose | cytosol | 3.2.1.22 | 518635.5.peg.370 or 518635.5.peg.847 | -

Genes: 518635.5.peg.1056, 518635.5.peg.370, 518635.5.peg.847, 518635.5.peg.119, 518635.5.peg.549, 518635.5.peg.377